A KEGG organism pathway
Organism: Luteibacter flocculans (Prokaryotes > Bacteria > other Gammaproteobacteria > Luteibacter) (part 1 of 2)
Genes are placed on KEGG's reference pathway by orthology. The organism may not use every step.

Reaction sequence 1
1. beta-D-Glucose 6-phosphate <=> D-Glucono-1,5-lactone 6-phosphate. beta-D-Glucose 6-phosphate + NADP+ <=> D-Glucono-1,5-lactone 6-phosphate + NADPH + H+ (R02736, EC 1.1.1.363, 1.1.1.49). Catalysed by glucose-6-phosphate 1-dehydrogenase: zwf (IM816_00520), IM816_03550. Alternatively: beta-D-Glucose 6-phosphate + NAD+ <=> D-Glucono-1,5-lactone 6-phosphate + NADH + H+ (R10907, EC 1.1.1.363). Catalysed by glucose-6-phosphate 1-dehydrogenase: zwf, IM816_03550.
2. D-Glucono-1,5-lactone 6-phosphate <=> 6-Phospho-D-gluconate. D-Glucono-1,5-lactone 6-phosphate + H2O <=> 6-Phospho-D-gluconate (R02035, EC 3.1.1.31). Catalysed by 6-phosphogluconolactonase: pgl (IM816_00515).
3. 6-Phospho-D-gluconate <=> D-Ribulose 5-phosphate. 6-Phospho-D-gluconate + NADP+ <=> D-Ribulose 5-phosphate + CO2 + NADPH + H+ (R01528, EC 1.1.1.44). Catalysed by 6-phosphogluconate dehydrogenase: gnd (IM816_07065), gndA (IM816_10365). Alternatively: 6-Phospho-D-gluconate + NAD+ <=> D-Ribulose 5-phosphate + CO2 + NADH + H+ (R10221, EC 1.1.1.343). Catalysed by 6-phosphogluconate dehydrogenase: gnd, gndA.
4. D-Ribulose 5-phosphate <=> D-Xylulose 5-phosphate (R01529, EC 5.1.3.1). Catalysed by ribulose-phosphate 3-epimerase: rpe (IM816_02415).
5. From the product of step 3: D-Ribulose 5-phosphate <=> D-Ribose 5-phosphate. D-Ribose 5-phosphate <=> D-Ribulose 5-phosphate (R01056, EC 5.3.1.6). Catalysed by ribose 5-phosphate isomerase A: rpiA (IM816_02095).
6. D-Ribose 5-phosphate + D-Xylulose 5-phosphate <=> Sedoheptulose 7-phosphate + D-Glyceraldehyde 3-phosphate. Sedoheptulose 7-phosphate + D-Glyceraldehyde 3-phosphate <=> D-Ribose 5-phosphate + D-Xylulose 5-phosphate (R01641, EC 2.2.1.1). Catalysed by transketolase: tkt (IM816_14605).
7. Sedoheptulose 7-phosphate + D-Glyceraldehyde 3-phosphate <=> D-Erythrose 4-phosphate + D-Fructose 6-phosphate (R08575, EC 2.2.1.2). Catalysed by transaldolase: tal (IM816_16910).
8. D-Erythrose 4-phosphate + D-Xylulose 5-phosphate <=> D-Fructose 6-phosphate + D-Glyceraldehyde 3-phosphate. D-Fructose 6-phosphate + D-Glyceraldehyde 3-phosphate <=> D-Erythrose 4-phosphate + D-Xylulose 5-phosphate (R01067, EC 2.2.1.1). Catalysed by transketolase: tkt.
9. D-Fructose 6-phosphate <=> alpha-D-Glucose 6-phosphate. alpha-D-Glucose 6-phosphate <=> D-Fructose 6-phosphate (R13199, EC 5.3.1.9). Catalysed by glucose-6-phosphate isomerase: pgi (IM816_11625).
10. alpha-D-Glucose 6-phosphate <=> beta-D-Glucose 6-phosphate (R02739, EC 5.3.1.9). Catalysed by glucose-6-phosphate isomerase: pgi.

Reaction sequence 2 (genes listed for only part of it)
1. Oxaloacetate + Propanoyl-CoA <=> 2-Methylcitrate. 2-Methylcitrate + CoA <=> Propanoyl-CoA + Oxaloacetate + H2O (R00931, EC 2.3.3.5). Catalysed by 2-methylcitrate synthase: prpC (IM816_04090).
2. 2-Methylcitrate <=> 2-Methyl-trans-aconitate. Reaction R11263. No gene is listed for this step.
3. 2-Methyl-trans-aconitate <=> (Z)-But-2-ene-1,2,3-tricarboxylate. Reaction R11264. No gene is listed for this step.
Alternative to steps 2-3: 2-Methylcitrate <=> (Z)-But-2-ene-1,2,3-tricarboxylate. 2-Methylcitrate <=> (Z)-But-2-ene-1,2,3-tricarboxylate + H2O (R04424, EC 4.2.1.79). Catalysed by 2-methylcitrate dehydratase: IM816_04140.
4. (Z)-But-2-ene-1,2,3-tricarboxylate <=> (2S,3R)-3-Hydroxybutane-1,2,3-tricarboxylate. (2S,3R)-3-Hydroxybutane-1,2,3-tricarboxylate <=> (Z)-But-2-ene-1,2,3-tricarboxylate + H2O (R04425, EC 4.2.1.99). Catalysed by aconitate hydratase A / 2-methylisocitrate dehydratase: acnA (IM816_05530).
5. (2S,3R)-3-Hydroxybutane-1,2,3-tricarboxylate <=> Succinate. (2S,3R)-3-Hydroxybutane-1,2,3-tricarboxylate <=> Pyruvate + Succinate (R00409, EC 4.1.3.30). Catalysed by isocitrate/methylisocitrate lyase: aceA (IM816_17345); methylisocitrate lyase: prpB (IM816_04085).
6. Succinate <=> Fumarate. Quinone + Succinate <=> Hydroquinone + Fumarate (R02164, EC 1.3.5.1). Catalysed by succinate dehydrogenase flavoprotein subunit: IM816_07750; succinate dehydrogenase iron-sulfur subunit: IM816_07755; succinate dehydrogenase cytochrome b subunit: sdhC (IM816_07740); succinate dehydrogenase membrane anchor subunit: sdhD (IM816_07745).
7. Fumarate <=> (S)-Malate. (S)-Malate <=> Fumarate + H2O (R01082, EC 4.2.1.2). Catalysed by fumarate hydratase, class I: IM816_07970; fumarate hydratase, class II: fumC (IM816_08845), IM816_10740.
8. (S)-Malate <=> Oxaloacetate. (S)-Malate + NAD+ <=> Oxaloacetate + NADH + H+ (R00342, EC 1.1.1.37). Catalysed by malate dehydrogenase: IM816_07055. Alternatively: (S)-Malate + Quinone <=> Oxaloacetate + Hydroquinone (R00361, EC 1.1.5.4). Catalysed by malate dehydrogenase (quinone): mqo (IM816_08835).

Reaction sequence 3
1. beta-D-Glucose 6-phosphate <=> D-Glucono-1,5-lactone 6-phosphate. Reaction R02736 (zwf, IM816_03550), as in step 1 of reaction sequence 1.
2. D-Glucono-1,5-lactone 6-phosphate <=> 6-Phospho-D-gluconate. Reaction R02035 (pgl), as in step 2 of reaction sequence 1.
3. 6-Phospho-D-gluconate <=> 2-Dehydro-3-deoxy-6-phospho-D-gluconate. 6-Phospho-D-gluconate <=> 2-Dehydro-3-deoxy-6-phospho-D-gluconate + H2O (R02036, EC 4.2.1.12). Catalysed by phosphogluconate dehydratase: IM816_00510.
4. 2-Dehydro-3-deoxy-6-phospho-D-gluconate <=> D-Glyceraldehyde 3-phosphate + Pyruvate (R05605, EC 4.1.2.14). Catalysed by 2-dehydro-3-deoxyphosphogluconate aldolase / (4S)-4-hydroxy-2-oxoglutarate aldolase: eda (IM816_00505).

Reaction sequence 4
1. Acetyl-CoA <=> Acetyl phosphate. Acetyl-CoA + Orthophosphate <=> CoA + Acetyl phosphate (R00230, EC 2.3.1.8). Catalysed by phosphate acetyltransferase: IM816_09020.
2. Acetyl phosphate <=> Acetate. ATP + Acetate <=> ADP + Acetyl phosphate (R00315, EC 2.7.2.1). Catalysed by acetate kinase: IM816_07975.

Reaction sequence 5 (genes listed for only part of it)
1. CO2 + D-Ribulose 1,5-bisphosphate <=> 3-Phospho-D-glycerate. Reaction R00024. No gene is listed for this step.
2. 3-Phospho-D-glycerate <=> 3-Phospho-D-glyceroyl phosphate. ATP + 3-Phospho-D-glycerate <=> ADP + 3-Phospho-D-glyceroyl phosphate (R01512, EC 2.7.2.3). Catalysed by phosphoglycerate kinase: IM816_14580.
3. 3-Phospho-D-glyceroyl phosphate <=> D-Glyceraldehyde 3-phosphate. D-Glyceraldehyde 3-phosphate + Orthophosphate + NAD+ <=> 3-Phospho-D-glyceroyl phosphate + NADH + H+ (R01061, EC 1.2.1.12). Catalysed by glyceraldehyde 3-phosphate dehydrogenase (phosphorylating): gap (IM816_14640).
4. D-Glyceraldehyde 3-phosphate <=> Glycerone phosphate (R01015, EC 5.3.1.1). Catalysed by triosephosphate isomerase (TIM): IM816_07145.
5. D-Glyceraldehyde 3-phosphate + Glycerone phosphate <=> D-Fructose 1,6-bisphosphate. D-Fructose 1,6-bisphosphate <=> Glycerone phosphate + D-Glyceraldehyde 3-phosphate (R01068, EC 4.1.2.13). Catalysed by fructose-bisphosphate aldolase, class I: IM816_14620.
6. D-Fructose 1,6-bisphosphate <=> D-Fructose 6-phosphate. D-Fructose 1,6-bisphosphate + H2O <=> D-Fructose 6-phosphate + Orthophosphate (R00762, EC 3.1.3.11). Catalysed by fructose-1,6-bisphosphatase I: IM816_18395.
7. D-Fructose 6-phosphate + D-Glyceraldehyde 3-phosphate <=> D-Erythrose 4-phosphate + D-Xylulose 5-phosphate. Reaction R01067 (tkt), as in step 8 of reaction sequence 1.
8. D-Erythrose 4-phosphate + Glycerone phosphate <=> Sedoheptulose 1,7-bisphosphate. Sedoheptulose 1,7-bisphosphate <=> Glycerone phosphate + D-Erythrose 4-phosphate (R01829, EC 4.1.2.13). Catalysed by fructose-bisphosphate aldolase, class I: IM816_14620.
9. From the product of step 7: D-Erythrose 4-phosphate + D-Fructose 6-phosphate <=> Sedoheptulose 7-phosphate + D-Glyceraldehyde 3-phosphate. Reaction R08575 (tal), as in step 7 of reaction sequence 1.
10. From the product of step 8: Sedoheptulose 1,7-bisphosphate <=> Sedoheptulose 7-phosphate. Reaction R01845. No gene is listed for this step.
11. Sedoheptulose 7-phosphate + D-Glyceraldehyde 3-phosphate <=> D-Ribose 5-phosphate + D-Xylulose 5-phosphate. Reaction R01641 (tkt), as in step 6 of reaction sequence 1.
12. D-Ribose 5-phosphate <=> D-Ribulose 5-phosphate. Reaction R01056 (rpiA), as in step 5 of reaction sequence 1.
13. From the product of step 11: D-Xylulose 5-phosphate <=> D-Ribulose 5-phosphate. Reaction R01529 (rpe), as in step 4 of reaction sequence 1.
14. D-Ribulose 5-phosphate <=> D-Ribulose 1,5-bisphosphate. Reaction R01523. No gene is listed for this step.

Reaction sequence 6 (genes listed for only part of it)
1. Acetyl-CoA <=> Pyruvate. Reaction R01196 or R10866. No gene is listed for this step.
2. Pyruvate <=> Phosphoenolpyruvate. ATP + Pyruvate + H2O <=> AMP + Phosphoenolpyruvate + Orthophosphate (R00199, EC 2.7.9.2). Catalysed by pyruvate, water dikinase: ppsA (IM816_07330).
3. Phosphoenolpyruvate <=> Oxaloacetate. Orthophosphate + Oxaloacetate <=> H2O + Phosphoenolpyruvate + CO2 (R00345, EC 4.1.1.31). Catalysed by phosphoenolpyruvate carboxylase: ppc (IM816_15620).
4. Oxaloacetate <=> (S)-Malate. Reaction R00342 (IM816_07055), as in step 8 of reaction sequence 2.
5. (S)-Malate <=> Fumarate. Reaction R01082 (IM816_07970, fumC, IM816_10740), as in step 7 of reaction sequence 2.
6. Fumarate <=> Succinate. Reaction R02164 (IM816_07750, IM816_07755, sdhC, sdhD), as in step 6 of reaction sequence 2.
7. Succinate <=> Succinyl-CoA. ATP + Succinate + CoA <=> ADP + Orthophosphate + Succinyl-CoA (R00405, EC 6.2.1.5). Catalysed by succinyl-CoA synthetase alpha subunit: sucD (IM816_02825); succinyl-CoA synthetase beta subunit: sucC (IM816_02820).
8. Succinyl-CoA <=> 2-Oxoglutarate. Reaction R01197. No gene is listed for this step.
9. 2-Oxoglutarate <=> Isocitrate. Isocitrate + NADP+ <=> 2-Oxoglutarate + CO2 + NADPH + H+ (R00267, EC 1.1.1.42). Catalysed by isocitrate dehydrogenase: IM816_01450.
10. Isocitrate <=> cis-Aconitate. Isocitrate <=> cis-Aconitate + H2O (R01900, EC 4.2.1.3). Catalysed by aconitate hydratase: acnA.
11. cis-Aconitate <=> Citrate. Citrate <=> cis-Aconitate + H2O (R01325, EC 4.2.1.3). Catalysed by aconitate hydratase: acnA.
12. Citrate <=> (3S)-Citryl-CoA. Reaction R01322. No gene is listed for this step.
13. (3S)-Citryl-CoA <=> Oxaloacetate + Acetyl-CoA. Reaction R00354. No gene is listed for this step.

Further reactions
Acetyl-CoA <=> Malonyl-CoA. ATP + Acetyl-CoA + HCO3- <=> ADP + Orthophosphate + Malonyl-CoA (R00742, EC 6.4.1.2). Catalysed by acetyl-CoA carboxylase, biotin carboxylase subunit: accC (IM816_16205); acetyl-CoA carboxylase carboxyl transferase subunit alpha: IM816_04375; acetyl-CoA carboxylase carboxyl transferase subunit beta: IM816_06760; acetyl-CoA carboxylase biotin carboxyl carrier protein: IM816_16200.
3-Hydroxypropionyl-CoA <=> Propenoyl-CoA. 3-Hydroxypropionyl-CoA <=> Propenoyl-CoA + H2O (R03045, EC 4.2.1.17). Catalysed by 3-hydroxyacyl-CoA dehydrogenase / enoyl-CoA hydratase / 3-hydroxybutyryl-CoA epimerase: IM816_07385.
Propenoyl-CoA <=> Propanoyl-CoA. Propanoyl-CoA + NADP+ <=> Propenoyl-CoA + NADPH + H+ (R00919, EC 1.3.1.-). Catalysed by acrylyl-CoA reductase (NADPH): IM816_10810.
Crotonoyl-CoA <=> (S)-3-Hydroxybutanoyl-CoA. (S)-3-Hydroxybutanoyl-CoA <=> Crotonoyl-CoA + H2O (R03026, EC 4.2.1.17). Catalysed by 3-hydroxyacyl-CoA dehydrogenase / enoyl-CoA hydratase / 3-hydroxybutyryl-CoA epimerase: IM816_07385.
(S)-3-Hydroxybutanoyl-CoA <=> Acetoacetyl-CoA. (S)-3-Hydroxybutanoyl-CoA + NAD+ <=> Acetoacetyl-CoA + NADH + H+ (R01975, EC 1.1.1.35). Catalysed by 3-hydroxyacyl-CoA dehydrogenase / enoyl-CoA hydratase / 3-hydroxybutyryl-CoA epimerase: IM816_07385; 3-hydroxyacyl-CoA dehydrogenase: IM816_09645.
Acetoacetyl-CoA <=> Acetyl-CoA. 2 Acetyl-CoA <=> CoA + Acetoacetyl-CoA (R00238, EC 2.3.1.16, 2.3.1.9). Catalysed by acetyl-CoA C-acetyltransferase: IM816_00795, IM816_12440; acetyl-CoA acyltransferase: IM816_09650.
2-Hydroxymuconate semialdehyde <=> 2-Hydroxymuconate. 2-Hydroxymuconate semialdehyde + NAD+ + H2O <=> 2-Hydroxymuconate + NADH + H+ (R02762, EC 1.2.1.85). Catalysed by aminomuconate-semialdehyde/2-hydroxymuconate-6-semialdehyde dehydrogenase: IM816_12160.
2-Hydroxy-5-methyl-cis,cis-muconic semialdehyde <=> 2-Hydroxy-5-methyl-cis,cis-muconate. 2-Hydroxy-5-methyl-cis,cis-muconic semialdehyde + NAD+ + H2O <=> 2-Hydroxy-5-methyl-cis,cis-muconate + NADH + H+ (R05353, EC 1.2.1.85). Catalysed by aminomuconate-semialdehyde/2-hydroxymuconate-6-semialdehyde dehydrogenase: IM816_12160.
Acetoacetyl-CoA <=> (R)-3-Hydroxybutanoyl-CoA. (R)-3-Hydroxybutanoyl-CoA + NADP+ <=> Acetoacetyl-CoA + NADPH + H+ (R01977, EC 1.1.1.36). Catalysed by acetoacetyl-CoA reductase: phbB (IM816_05225).
Oxaloacetate + Acetyl-CoA <=> Citrate. Citrate + CoA <=> Acetyl-CoA + H2O + Oxaloacetate (R00351, EC 2.3.3.1, 2.3.3.5). Catalysed by citrate synthase: IM816_16140; 2-methylcitrate synthase: prpC.
Isocitrate <=> Oxalosuccinate. Isocitrate + NADP+ <=> Oxalosuccinate + NADPH + H+ (R01899, EC 1.1.1.42). Catalysed by isocitrate dehydrogenase: IM816_01450.
Oxalosuccinate <=> 2-Oxoglutarate. Oxalosuccinate <=> 2-Oxoglutarate + CO2 (R00268, EC 1.1.1.42). Catalysed by isocitrate dehydrogenase: IM816_01450.
2-Oxoglutarate <=> L-Glutamate. L-Glutamate + NADP+ + H2O <=> 2-Oxoglutarate + Ammonia + NADPH + H+ (R00248, EC 1.4.1.13). Catalysed by glutamate synthase (NADPH) large chain: gltB (IM816_01955); glutamate synthase (NADPH) small chain: IM816_01960.
5-Aminopentanoate <=> 5-Oxopentanoate. 5-Aminopentanoate + 2-Oxoglutarate <=> 5-Oxopentanoate + L-Glutamate (R02274, EC 2.6.1.48). Catalysed by 4-aminobutyrate aminotransferase / (S)-3-amino-2-methylpropionate transaminase / 5-aminovalerate transaminase: IM816_14030.
5-Oxopentanoate <=> Glutarate. 5-Oxopentanoate + NAD+ + H2O <=> Glutarate + NADH + H+ (R02401, EC 1.2.1.20). Catalysed by succinate-semialdehyde dehydrogenase / glutarate-semialdehyde dehydrogenase: IM816_08610.
Glutaryl-CoA <=> Crotonoyl-CoA. Glutaryl-CoA + Electron-transferring flavoprotein <=> Crotonoyl-CoA + Reduced electron-transferring flavoprotein + CO2 (R02488, EC 1.3.8.6). Catalysed by glutaryl-CoA dehydrogenase: IM816_12585.
L-2-Aminoadipate 6-semialdehyde <=> L-2-Aminoadipate (R13037). Catalysed by L-aminoadipate-semialdehyde dehydrogenase: IM816_12515.
Glycine <=> L-Serine. 5,10-Methylenetetrahydrofolate + Glycine + H2O <=> Tetrahydrofolate + L-Serine (R00945, EC 2.1.2.1). Catalysed by glycine hydroxymethyltransferase: IM816_03330.
Hydroxypyruvate <=> D-Glycerate. D-Glycerate + NAD+ <=> Hydroxypyruvate + NADH + H+ (R01388, EC 1.1.1.81). Catalysed by glyoxylate/hydroxypyruvate/2-ketogluconate reductase: IM816_06720.
2-Phospho-D-glycerate <=> Phosphoenolpyruvate. 2-Phospho-D-glycerate <=> Phosphoenolpyruvate + H2O (R00658, EC 4.2.1.11). Catalysed by enolase 1/2/3: eno (IM816_11580).
trans-Cinnamate <=> cis-3-(3-Carboxyethenyl)-3,5-cyclohexadiene-1,2-diol. trans-Cinnamate + Oxygen + NADH + H+ <=> cis-3-(3-Carboxyethenyl)-3,5-cyclohexadiene-1,2-diol + NAD+ (R06783, EC 1.14.12.19). Catalysed by 3-phenylpropionate/trans-cinnamate dioxygenase ferredoxin component: IM816_14045.
5-Carboxy-2-pentenoyl-CoA <=> (3S)-3-Hydroxyadipyl-CoA. 5-Carboxy-2-pentenoyl-CoA + H2O <=> (3S)-3-Hydroxyadipyl-CoA (R06942, EC 4.2.1.17). Catalysed by 3-hydroxyacyl-CoA dehydrogenase / enoyl-CoA hydratase / 3-hydroxybutyryl-CoA epimerase: IM816_07385.
(3S)-3-Hydroxyadipyl-CoA <=> 3-Oxoadipyl-CoA. (3S)-3-Hydroxyadipyl-CoA + NAD+ <=> 3-Oxoadipyl-CoA + NADH + H+ (R06941, EC 1.1.1.35). Catalysed by 3-hydroxyacyl-CoA dehydrogenase / enoyl-CoA hydratase / 3-hydroxybutyryl-CoA epimerase: IM816_07385.
3-Oxoadipyl-CoA <=> Succinyl-CoA. Succinyl-CoA + Acetyl-CoA <=> CoA + 3-Oxoadipyl-CoA (R00829, EC 2.3.1.16). Catalysed by acetyl-CoA acyltransferase: IM816_09650.
Acetate <=> Acetyl-CoA. ATP + Acetate + CoA <=> AMP + Diphosphate + Acetyl-CoA (R00235, EC 6.2.1.1). Catalysed by acetyl-CoA synthetase: acs (IM816_18565).
10-Formyltetrahydrofolate <=> 5,10-Methenyltetrahydrofolate. 5,10-Methenyltetrahydrofolate + H2O <=> 10-Formyltetrahydrofolate + H+ (R01655, EC 3.5.4.9). Catalysed by methylenetetrahydrofolate dehydrogenase (NADP+) / methenyltetrahydrofolate cyclohydrolase: folD (IM816_09590).
5,10-Methenyltetrahydrofolate <=> 5,10-Methylenetetrahydrofolate. 5,10-Methylenetetrahydrofolate + NADP+ <=> 5,10-Methenyltetrahydrofolate + NADPH (R01220, EC 1.5.1.5). Catalysed by methylenetetrahydrofolate dehydrogenase (NADP+) / methenyltetrahydrofolate cyclohydrolase: folD.
5,10-Methylenetetrahydrofolate <=> 5-Methyltetrahydrofolate. 5-Methyltetrahydrofolate + NAD+ <=> 5,10-Methylenetetrahydrofolate + NADH + H+ (R07168, EC 1.5.1.54). Catalysed by methylenetetrahydrofolate reductase (NADH): metF (IM816_15635).
(2R)-3-Sulfolactate <=> 3-Sulfopyruvate. (2R)-3-Sulfolactate + NAD+ <=> 3-Sulfopyruvate + NADH + H+ (R07136, EC 1.1.1.37). Catalysed by malate dehydrogenase: IM816_07055.
D-Galactonate <=> 2-Dehydro-3-deoxy-D-galactonate. D-Galactonate <=> 2-Dehydro-3-deoxy-D-galactonate + H2O (R03033, EC 4.2.1.6). Catalysed by galactonate dehydratase: dgoD (IM816_01635).
L-Aspartate <=> 4-Phospho-L-aspartate. ATP + L-Aspartate <=> ADP + 4-Phospho-L-aspartate (R00480, EC 2.7.2.4). Catalysed by bifunctional diaminopimelate decarboxylase / aspartate kinase: IM816_03470.
4-Phospho-L-aspartate <=> L-Aspartate 4-semialdehyde. L-Aspartate 4-semialdehyde + Orthophosphate + NADP+ <=> 4-Phospho-L-aspartate + NADPH + H+ (R02291, EC 1.2.1.11). Catalysed by aspartate-semialdehyde dehydrogenase: IM816_06725.
3-Oxopropanoate <=> Acetyl-CoA. 3-Oxopropanoate + CoA + NAD+ <=> Acetyl-CoA + CO2 + NADH + H+ (R00705, EC 1.2.1.18, 1.2.1.27). Catalysed by malonate-semialdehyde dehydrogenase (acetylating) / methylmalonate-semialdehyde dehydrogenase: IM816_15040.
3-Oxopropanoate <=> Acetyl-CoA. 3-Oxopropanoate + CoA + NADP+ <=> Acetyl-CoA + CO2 + NADPH + H+ (R00706, EC 1.2.1.18). Catalysed by malonate-semialdehyde dehydrogenase (acetylating) / methylmalonate-semialdehyde dehydrogenase: IM816_15040.
D-Fructose 6-phosphate <=> D-Fructose 1,6-bisphosphate. ATP + D-Fructose 6-phosphate <=> ADP + D-Fructose 1,6-bisphosphate (R00756, EC 2.7.1.11). Catalysed by ATP-dependent phosphofructokinase / diphosphate-dependent phosphofructokinase: IM816_15905.
(S)-Malate <=> Pyruvate + CO2. (S)-Malate + NADP+ <=> Pyruvate + CO2 + NADPH + H+ (R00216, EC 1.1.1.40). Catalysed by malate dehydrogenase (oxaloacetate-decarboxylating)(NADP+): IM816_16700.
Sulfate <=> Adenylyl sulfate. ATP + Sulfate <=> Diphosphate + Adenylyl sulfate (R00529, EC 2.7.7.4). Catalysed by sulfate adenylyltransferase: IM816_04420.
Sulfite <=> Hydrogen sulfide. Hydrogen sulfide + 3 NADP+ + 3 H2O <=> Sulfite + 3 NADPH + 3 H+ (R00858, EC 1.8.1.2). Catalysed by sulfite reductase (NADPH) flavoprotein alpha-component: IM816_13805.
3-(Methylthio)propanoyl-CoA <=> 3-(Methylthio)acryloyl-CoA. 3-(Methylthio)propanoyl-CoA + Acceptor <=> 3-(Methylthio)acryloyl-CoA + Reduced acceptor (R11130, EC 1.3.99.41). Catalysed by 3-(methylsulfanyl)propanoyl-CoA dehydrogenase: IM816_03220.
Acetaldehyde <=> Acetate. Acetaldehyde + NAD+ + H2O <=> Acetate + NADH + H+ (R00710, EC 1.2.1.3). Catalysed by aldehyde dehydrogenase (NAD+): IM816_06295, IM816_12290.
Glycolate <=> Glyoxylate. Glycolate + NADP+ <=> Glyoxylate + NADPH + H+ (R00465, EC 1.1.1.79). Catalysed by glyoxylate/hydroxypyruvate/2-ketogluconate reductase: IM816_06720.
Succinate <=> Succinyl-CoA. Succinyl-CoA + Acetate <=> Acetyl-CoA + Succinate (R10343, EC 2.8.3.18). Catalysed by succinyl-CoA:acetate CoA-transferase: IM816_17725.
Fumarate + Acetoacetate <=> 4-Fumarylacetoacetate. Acetoacetate + Fumarate <=> 4-Fumarylacetoacetate + H2O (R01364, EC 3.7.1.2). Catalysed by fumarylacetoacetate (FAA) hydrolase: IM816_14655.
(S)-Malate <=> Glyoxylate. (S)-Malate + CoA <=> Acetyl-CoA + H2O + Glyoxylate (R00472, EC 2.3.3.9). Catalysed by malate synthase: IM816_17340.
Pyruvate <=> Phosphoenolpyruvate. ATP + Pyruvate <=> ADP + Phosphoenolpyruvate (R00200, EC 2.7.1.40). Catalysed by pyruvate kinase: pyk (IM816_14630).
Pyruvate <=> Acetyl-CoA. Pyruvate + CoA + NAD+ <=> Acetyl-CoA + CO2 + NADH + H+ (R00209, EC 1.2.1.104). Catalysed by pyruvate dehydrogenase E1 component: aceE (IM816_16695); dihydrolipoyl dehydrogenase: lpdA (IM816_02365), lpdA (IM816_10800); pyruvate dehydrogenase E2 component (dihydrolipoyllysine-residue acetyltransferase): aceF (IM816_02360).
Succinate semialdehyde <=> Succinate. Succinate semialdehyde + NAD+ + H2O <=> Succinate + NADH + H+ (R00713, EC 1.2.1.16). Catalysed by succinate-semialdehyde dehydrogenase / glutarate-semialdehyde dehydrogenase: IM816_08610.
Succinate semialdehyde <=> Succinate. Succinate semialdehyde + NADP+ + H2O <=> Succinate + NADPH + H+ (R00714, EC 1.2.1.16, 1.2.1.79). Catalysed by succinate-semialdehyde dehydrogenase / glutarate-semialdehyde dehydrogenase: IM816_08610.
Oxaloacetate <=> Phosphoenolpyruvate. GTP + Oxaloacetate <=> GDP + Phosphoenolpyruvate + CO2 (R00431, EC 4.1.1.32). Catalysed by phosphoenolpyruvate carboxykinase (GTP): IM816_14295.
Oxaloacetate <=> Phosphoenolpyruvate. ITP + Oxaloacetate <=> IDP + Phosphoenolpyruvate + CO2 (R00726, EC 4.1.1.32). Catalysed by phosphoenolpyruvate carboxykinase (GTP): IM816_14295.

This pathway is Microbial metabolism in diverse environments - Luteibacter flocculans.
KEGG pathway lfl01120
Class: Pathway map
